Alanine, aspartate and glutamate metabolism - Salmonella enterica subsp. enterica serovar Typhimurium var. 5- CFSAN001921
KEGG pathway setc00250
Organism: Salmonella enterica subsp. enterica serovar Typhimurium var. 5- CFSAN001921 (Prokaryotes > Bacteria > Enterobacteria > Salmonella)
Derived from the reference map by orthology, which does not show that the pathway is active here.
Class: Metabolism > Amino acid metabolism

GABA (gamma-Aminobutyrate) shunt (module M00027, partly present):
(1) L-Glutamate => 4-Aminobutanoate. Reaction R00261. No gene is listed for this step.
(2) 4-Aminobutanoate <=> Succinate semialdehyde. 4-Aminobutanoate + 2-Oxoglutarate <=> Succinate semialdehyde + L-Glutamate (R01648, EC 2.6.1.19). Catalysed by 4-aminobutyrate aminotransferase / (S)-3-amino-2-methylpropionate transaminase / 5-aminovalerate transaminase: CFSAN001921_03120.
(3) Succinate semialdehyde => Succinate. Succinate semialdehyde + NAD+ + H2O <=> Succinate + NADH + H+ (R00713, EC 1.2.1.16, 1.2.1.24). Catalysed by succinate-semialdehyde dehydrogenase / glutarate-semialdehyde dehydrogenase: CFSAN001921_17825, gabD (CFSAN001921_03125); succinate-semialdehyde dehydrogenase: CFSAN001921_09500. Alternatively: Succinate semialdehyde + NADP+ + H2O <=> Succinate + NADPH + H+ (R00714, EC 1.2.1.16, 1.2.1.79). Catalysed by succinate-semialdehyde dehydrogenase / glutarate-semialdehyde dehydrogenase: CFSAN001921_17825, gabD; succinate-semialdehyde dehydrogenase: CFSAN001921_09500.

Further reactions:
  L-Glutamate <=> Ammonia + 2-Oxoglutarate. L-Glutamate + NAD+ + H2O <=> 2-Oxoglutarate + Ammonia + NADH + H+ (R00243, EC 1.4.1.3). Catalysed by glutamate dehydrogenase (NAD(P)+): CFSAN001921_08110.
  L-Glutamate <=> Ammonia + 2-Oxoglutarate. L-Glutamate + NADP+ + H2O <=> 2-Oxoglutarate + Ammonia + NADPH + H+ (R00248, EC 1.4.1.13, 1.4.1.3, 1.4.1.4). Catalysed by glutamate dehydrogenase (NAD(P)+): CFSAN001921_08110; glutamate dehydrogenase (NADP+): CFSAN001921_10660; glutamate synthase (NADPH) large chain: gltB (CFSAN001921_00340); glutamate synthase (NADPH) small chain: CFSAN001921_00335.
  L-Glutamine + 2-Oxoglutarate => L-Glutamate. 2 L-Glutamate + NADP+ <=> L-Glutamine + 2-Oxoglutarate + NADPH + H+ (R00114, EC 1.4.1.13). Catalysed by glutamate synthase (NADPH) large chain: gltB; glutamate synthase (NADPH) small chain: CFSAN001921_00335.
  L-Glutamate => L-Glutamine. ATP + L-Glutamate + Ammonia <=> ADP + Orthophosphate + L-Glutamine (R00253, EC 6.3.1.2). Catalysed by glutamine synthetase: glnA (CFSAN001921_20400).
  L-Glutamine => Ammonia + L-Glutamate. L-Glutamine + H2O <=> L-Glutamate + Ammonia (R00256, EC 3.5.1.2, 6.3.5.5). Catalysed by glutaminase: CFSAN001921_09495; carbamoyl-phosphate synthase large subunit: carB (CFSAN001921_17085); carbamoyl-phosphate synthase small subunit: CFSAN001921_17090.
  L-Glutamine => Carbamoyl phosphate. 2 ATP + L-Glutamine + HCO3- + H2O <=> 2 ADP + Orthophosphate + L-Glutamate + Carbamoyl phosphate (R00575, EC 6.3.5.5). Catalysed by carbamoyl-phosphate synthase large subunit: carB; carbamoyl-phosphate synthase small subunit: CFSAN001921_17090.
  2-Oxoglutaramate => 2-Oxoglutarate. 2-Oxoglutaramate + H2O <=> 2-Oxoglutarate + Ammonia (R00269, EC 3.5.1.3). Catalysed by omega-amidase: CFSAN001921_15860.
  L-Glutamine => D-Glucosamine 6-phosphate. L-Glutamine + D-Fructose 6-phosphate <=> L-Glutamate + D-Glucosamine 6-phosphate (R00768, EC 2.6.1.16). Catalysed by glutamine---fructose-6-phosphate transaminase (isomerizing): CFSAN001921_21120.
  L-Glutamine => 5-Phosphoribosylamine. 5-Phosphoribosylamine + Diphosphate + L-Glutamate <=> L-Glutamine + 5-Phospho-alpha-D-ribose 1-diphosphate + H2O (R01072, EC 2.4.2.14). Catalysed by amidophosphoribosyltransferase: CFSAN001921_04980.
  (S)-1-Pyrroline-5-carboxylate <=> L-Glutamate. (S)-1-Pyrroline-5-carboxylate + NAD+ + 2 H2O <=> L-Glutamate + NADH + H+ (R00707, EC 1.2.1.88). Catalysed by RHH-type transcriptional regulator, proline utilization regulon repressor / proline dehydrogenase / delta 1-pyrroline-5-carboxylate dehydrogenase: putA (CFSAN001921_11565).
  (S)-1-Pyrroline-5-carboxylate <=> L-Glutamate. (S)-1-Pyrroline-5-carboxylate + NADP+ + 2 H2O <=> L-Glutamate + NADPH + H+ (R00708, EC 1.2.1.88). Catalysed by RHH-type transcriptional regulator, proline utilization regulon repressor / proline dehydrogenase / delta 1-pyrroline-5-carboxylate dehydrogenase: putA.
  L-Alanine <=> Pyruvate. L-Alanine + 2-Oxoglutarate <=> Pyruvate + L-Glutamate (R00258, EC 2.6.1.2). Catalysed by alanine-synthesizing transaminase: CFSAN001921_05140.
  2-Oxosuccinamate => Oxaloacetate. 2-Oxosuccinamate + H2O <=> Oxaloacetate + Ammonia (R00348, EC 3.5.1.3). Catalysed by omega-amidase: CFSAN001921_15860.
  L-Aspartate <=> Oxaloacetate. L-Aspartate + 2-Oxoglutarate <=> Oxaloacetate + L-Glutamate (R00355, EC 2.6.1.1). Catalysed by aspartate aminotransferase: CFSAN001921_12215.
  L-Aspartate => Oxaloacetate. L-Aspartate + H2O + Oxygen <=> Oxaloacetate + Ammonia + Hydrogen peroxide (R00357, EC 1.4.3.16). Catalysed by L-aspartate oxidase: CFSAN001921_03835.
  L-Aspartate => L-Asparagine. ATP + L-Aspartate + Ammonia <=> AMP + Diphosphate + L-Asparagine (R00483, EC 6.3.1.1). Catalysed by aspartate--ammonia ligase: CFSAN001921_21030.
  L-Asparagine => L-Aspartate. L-Asparagine + H2O <=> L-Aspartate + Ammonia (R00485, EC 3.5.1.1). Catalysed by L-asparaginase: CFSAN001921_22460, ansB (CFSAN001921_01500), ansA (CFSAN001921_10685); L-asparaginase / beta-aspartyl-peptidase: CFSAN001921_12770.
  L-Aspartate => Fumarate. L-Aspartate <=> Fumarate + Ammonia (R00490, EC 4.3.1.1). Catalysed by aspartate ammonia-lyase: aspA (CFSAN001921_18785).
  L-Aspartate <=> D-Aspartate (R00491, EC 5.1.1.13). Catalysed by aspartate racemase: CFSAN001921_17875.
  L-Aspartate <=> L-Asparagine. ATP + L-Aspartate + L-Glutamine + H2O <=> AMP + Diphosphate + L-Asparagine + L-Glutamate (R00578, EC 6.3.5.4). Catalysed by asparagine synthase (glutamine-hydrolysing): asnB (CFSAN001921_13630).
  L-Aspartate => N6-(1,2-Dicarboxyethyl)-AMP. GTP + IMP + L-Aspartate <=> GDP + Orthophosphate + N6-(1,2-Dicarboxyethyl)-AMP (R01135, EC 6.3.4.4). Catalysed by adenylosuccinate synthase: CFSAN001921_18585.
  N6-(1,2-Dicarboxyethyl)-AMP => Fumarate. N6-(1,2-Dicarboxyethyl)-AMP <=> Fumarate + AMP (R01083, EC 4.3.2.2). Catalysed by adenylosuccinate lyase: CFSAN001921_11010.
  L-Aspartate => N-Carbamoyl-L-aspartate. Carbamoyl phosphate + L-Aspartate <=> Orthophosphate + N-Carbamoyl-L-aspartate (R01397, EC 2.1.3.2). Catalysed by aspartate carbamoyltransferase catalytic subunit: CFSAN001921_18120; aspartate carbamoyltransferase regulatory subunit: CFSAN001921_18125.
  L-Aspartate => N-(L-Arginino)succinate. ATP + L-Citrulline + L-Aspartate <=> AMP + Diphosphate + N-(L-Arginino)succinate (R01954, EC 6.3.4.5). Catalysed by argininosuccinate synthase: CFSAN001921_00560.
  N-(L-Arginino)succinate => Fumarate. N-(L-Arginino)succinate <=> Fumarate + L-Arginine (R01086, EC 4.3.2.1). Catalysed by argininosuccinate lyase: CFSAN001921_19800.

Compounds on the reference map, across all species:
Ammonia; Pyruvate; L-Glutamate; 2-Oxoglutarate; Oxaloacetate; L-Alanine; Succinate; L-Aspartate; L-Glutamine; Fumarate; L-Asparagine; Citrate; Carbamoyl phosphate; Succinate semialdehyde; 4-Aminobutanoate; D-Glucosamine 6-phosphate; D-Aspartate; N-Carbamoyl-L-aspartate; 2-Oxoglutaramate; N-Acetyl-L-aspartate; 2-Oxosuccinamate; 5-Phosphoribosylamine; N-(L-Arginino)succinate; N6-(1,2-Dicarboxyethyl)-AMP; (S)-1-Pyrroline-5-carboxylate; N-Acetylaspartylglutamate; beta-Citryl-L-glutamate; N-Acetylaspartylglutamylglutamate

Related pathways:
  Glycolysis / Gluconeogenesis; Citrate cycle (TCA cycle); Arginine biosynthesis; Purine metabolism; Pyrimidine metabolism; Glycine, serine and threonine metabolism; Monobactam biosynthesis; Lysine biosynthesis; Arginine and proline metabolism; Histidine metabolism; beta-Alanine metabolism; Cyanoamino acid metabolism; D-Amino acid metabolism; Glutathione metabolism; Amino sugar and nucleotide sugar metabolism; Pyruvate metabolism; Glyoxylate and dicarboxylate metabolism; Butanoate metabolism; C5-Branched dibasic acid metabolism; Nicotinate and nicotinamide metabolism; Pantothenate and CoA biosynthesis; Porphyrin metabolism; Nitrogen metabolism
